AGORA2 Escherichia coli KTE10: Sulfur metabolism
Organism: Escherichia coli KTE10
13 reactions and 21 genes.

1. S-Alkyl-L-cysteine S-oxide alkyl-sulfenate-lyase
   S-Alkyl-L-cysteine S-oxide <=> 2-aminoacrylic acid + Alkyl sulfenate  (cytosol)
   Genes: WCM_RS21515 or WP_001514549.1

2. Adenosine phosphosulfate reductase (Menaquinol), EC 1.8.4.8
   Menaquinol 8 + Phosphoadenosine phosphosulfate => 2 H+ + Menaquinone 8 + adenosine 3,5-bismonophosphate(4-) + Sulfite  (cytosol)
   Genes: 1169330.3.159_12.peg

3. sulfite reductase (NADPH2), EC 1.8.1.2
   5 H+ + 3 NADPH + Sulfite => 3 H2O + Hydrogen sulfide + 3 NADP+  (cytosol)
   Genes: 1169330.3.160_14.peg or 1169330.3.161_15.peg

4. Thiosulfate thiol sulfurtransferase
   2 Reduced glutathione + thiosulfate(2-) <=> Oxidized glutathione + Hydrogen sulfide + Sulfite  (cytosol)
   Genes: WP_000144539.1

5. Thiosulfate Sulfurtransferase, EC 2.8.1.1
   hydrogen cyanide + thiosulfate(2-) <=> H+ + Sulfite + thiocyanate  (cytosol)
   Genes: WCM_RS19525

6. thiol-containing-reductant:hydroperoxide oxidoreductase
   2 Aryl thiol + Hydroperoxide <=> H2O + alcohol + Oxidized thiol-containing reductant (R-S-S-R)  (cytosol)
   Genes: WP_001068682.1

7. S-Methyl-3-phospho-1-thio-D-glycerate phosphohydrolase
   H2O + S-Methyl-3-phospho-1-thio-D-glycerate <=> H+ + S-Methyl-1-thio-D-glycerate + phosphate  (cytosol)
   Genes: WP_000032691.1 or WCM_RS19725

8. Sulfoacetaldehyde acetyltransferase, EC 2.3.3.15
   phosphate + Sulfoacetaldehyde => Acetyl phosphate + H+ + Sulfite  (cytosol)
   Genes: WCM_RS12595 or WP_001285927.1

9. Sulfate adenyltransferase, EC 2.7.7.4
   ATP + GTP + H2O + sulfate => 5-adenylyl sulfate(2-) + GDP + phosphate + Diphosphate  (cytosol)
   Genes: WCM_RS22695 and (WCM_RS22690 or WP_000372108.1)

10. Taurine dioxygenase, EC 1.14.11.17
   2-Oxoglutarate + O2 + Taurine => Aminoacetaldehyde + CO2 + H+ + Sulfite + Succinate  (cytosol)
   Genes: WCM_RS12445

11. FMN-dependent monooxygenase taurine
   Reduced FMN + O2 + Taurine => Aminoacetaldehyde + FMN + H2O + H+ + Sulfite  (cytosol)
   Genes: WP_000055965.1 or WCM_RS09270

12. AMP,sulfite:thioredoxin-disulfide oxidoreductase(adenosine-5-phosphosulfate-forming), EC 1.8.4.10
   H2O + Phosphoadenosine phosphosulfate + Reduced thioredoxin => AMP + 2 H+ + phosphate + Sulfite + Oxidized thioredoxin  (cytosol)
   Genes: unknown gene and WCM_RS22640

13. Thioredoxin reductase (EC 1.8.1.9)
   H+ + NADPH + Oxidized thioredoxin <=> NADP+ + Reduced thioredoxin  (cytosol)
   Genes: WCM_RS09505 or WP_000537418.1